A KEGG organism pathway
Organism: Plantactinospora sp. BC1 (Prokaryotes > Bacteria > Actinomycetota > Plantactinospora)
Genes are placed on KEGG's reference pathway by orthology. The organism may not use every step.

## Genes
* C6361_00370: 8-amino-7-oxononanoate synthase [K00654; EC 2.3.1.50]
* hutH (C6361_13010): histidine ammonia-lyase [K01745; EC 4.3.1.3]

This pathway is Cornified envelope formation - Plantactinospora sp. BC1.
KEGG pathway plab04382
Class: Organismal Systems > Development and regeneration
